One subsystem of AGORA2 Escherichia coli ATCC 700728, a genome-scale metabolic model of Escherichia coli ATCC 700728, version 2.01: 19 reactions and 13 genes.

1. 8-amino-7-oxononanoate synthase, EC 2.3.1.47
   L-alanine + H+ + Pimeloyl-CoA <-> 8-Amino-7-oxononanoate + CO2 + CoA  (cytosol)

2. adenosylmethionine-8-amino-7-oxononanoate transaminase, EC 2.6.1.62
   8-Amino-7-oxononanoate + S-Adenosyl-L-methionine <-> S-Adenosyl-4-methylthio-2-oxobutanoate + 7,8-Diaminononanoate  (cytosol)
   Genes: 1051353.3.941.peg

3. dethiobiotin synthase, EC 6.3.3.3
   ATP + CO2 + 7,8-Diaminononanoate -> ADP + Dethiobiotin + 3 H+ + phosphate  (cytosol)
   Genes: 1051353.3.1988.peg or 1051353.3.945.peg

4. Biotin synthase, EC 2.8.1.6
   S-Adenosyl-L-methionine + Dethiobiotin + Sulfur -> Biotin + 5-Deoxyadenosine + H+ + L-methionine  (cytosol)
   Genes: 1051353.3.942.peg

5. Biotin-amide amidohydrolase
   Biotin amide + H2O <-> Biotin + Ammonium  (cytosol)
   Genes: BC33_RS02240 or WP_001301638.1

6. Biotin sulfoxide reductase, EC 1.-.-.-
   d-biotin d-sulfoxide + H+ + NADH -> Biotin + H2O + NAD+  (cytosol)
   Genes: WP_000185340.1 or BC33_RS04570

7. Biotin sulfoxide reductase, EC 1.-.-.-
   d-biotin d-sulfoxide + H+ + NADPH -> Biotin + H2O + NADP+  (cytosol)
   Genes: WP_000185340.1 or BC33_RS04570

8. biotin-carboxyl-carrier-protein:carbon-dioxide ligase (ADP-forming)
   Holocarboxylase (biotin covalent bound to Lys residue of apoC) + ATP + Bicarbonate -> ADP + Carboxybiotin-carboxyl-carrier protein + H+ + phosphate  (cytosol)
   Genes: (unknown gene and BC33_RS05875 and BC33_RS02175 and BC33_RS05870) or WP_000815575.1

9. Biotinidase (Biotin), EC 3.5.1.12
   Biocytin + H2O -> Biotin + L-lysine  (cytosol)
   Genes: WP_001301638.1 or BC33_RS02240

10. Malonyl-CoA methyltransferase BioC, EC 2.1.1.197
   S-Adenosyl-L-methionine + Malonyl-CoA -> S-Adenosyl-L-homocysteine + Malonyl-CoA methyl ester  (cytosol)

11. Malonyl-CoA condensation catalyzed by FabH
   H+ + Malonyl-[acyl-carrier protein] + Malonyl-CoA methyl ester -> 3-ketoglutaryl-ACP methyl ester + CO2 + CoA  (cytosol)

12. 3-ketoacyl-ACP-reductase (FabG)
   3-ketoglutaryl-ACP methyl ester + H+ + NADPH -> 3-hydroxyglutaryl-ACP methyl ester + NADP+  (cytosol)

13. 3-hydroxyacyl-ACP-dehydratase (FabZ)
   3-hydroxyglutaryl-ACP methyl ester -> Enoylglutaryl-ACP methyl ester + H2O  (cytosol)

14. Enoyl-ACP-reductase (FabI)
   Enoylglutaryl-ACP methyl ester + H+ + NADPH -> Glutaryl-ACP methyl ester + NADP+  (cytosol)

15. Glutaryl-ACP condensation catalyzed by FabB or FabF
   Glutaryl-ACP methyl ester + H+ + Malonyl-[acyl-carrier protein] -> 3-ketopimeloyl-ACP methyl ester + acyl carrier protein + CO2  (cytosol)

16. 3-ketoacyl-ACP-reductase (FabG)
   3-ketopimeloyl-ACP methyl ester + H+ + NADPH -> 3-hydroxypimeloyl-ACP methyl ester + NADP+  (cytosol)

17. 3-hydroxyacyl-ACP-dehydratase (FabZ)
   3-hydroxypimeloyl-ACP methyl ester -> Enoylpimeloyl-ACP methyl ester + H2O  (cytosol)

18. Enoyl-ACP-reductase (FabI)
   Enoylpimeloyl-ACP methyl ester + H+ + NADPH -> NADP+ + Pimeloyl-ACP methyl ester  (cytosol)

19. Cleavage of ester from pimeloyl-ACP methyl ester (BioH), EC 3.1.1.85
   H2O + Pimeloyl-ACP methyl ester -> H+ + methanol + Pimeloyl-ACP  (cytosol)
   Genes: 1051353.3.3919_4.peg

Genes: 1051353.3.941.peg, BC33_RS02240, WP_001301638.1, WP_000185340.1, BC33_RS04570, BC33_RS05875, BC33_RS02175, BC33_RS05870, WP_000815575.1, 1051353.3.942.peg, 1051353.3.1988.peg, 1051353.3.945.peg, 1051353.3.3919_4.peg

Subsystem: Biotin metabolism